861.5 (emmamglass/PATHGENN): Methane metabolism
Organism: Fusobacterium ulcerans
12 reactions and 17 genes.
The model file names no subsystems; reactions are grouped by the subsystem or pathway that their identifiers have in BiGG, VMH, KEGG or MetaCyc, so a group may be only a fragment of its pathway.
Gene identifiers with a prefix, such as mel:Metbo_0863, appear to be sequence matches in KEGG and can belong to other species.

- Coenzyme F420 + H2 + H+ ⇌ Reduced coenzyme F420 in the cytosol. Hydrogen:Coenzyme F420 Oxidoreductase (EC 1.12.98.1), encoded by mel:Metbo_0863.
- H4MPT + L-Serine ⇌ 5,10-Methylenetetrahydromethanopterin + H2O + Glycine in the cytosol. 5,10-methylenetetrahydromethanopterin:glycine hydroxymethyltransferase (EC 2.1.2.-, 2.1.2.1), encoded by ful:C4N20_10465.
- CO2 + 3 H+ + Reducedferredoxin ⇌ CO + H2O + Oxidizedferredoxin in the cytosol. carbon-monoxide,water:ferredoxin oxidoreductase (EC 1.2.7.4), encoded by ful:C4N20_08020.
- 7,8-didemethyl-8-hydroxy-5-deazariboflavin + lactyl-(2)-diphospho-(5')-guanosine → 10-[(2S,3S,4R)-5-{[(1S)-1-carboxylatoethyl phosphonato]oxy}-2,3,4-trihydroxypentyl]-8-hydroxy- 2,4-dioxo-2H,3H,4H,10H-pyrimido[4,5-b]quinolin-3-ide + H+ + GMP in the cytosol. (2S)-Lactyl-2-Diphospho-5'-Guanosine:7,8-Didemethyl-8-Hydroxy-5-Deazariboflavin Lactylphosphotransferase (EC 2.7.8.28), encoded by mja:MJ_1256.
- (2R)-Phosphosulfolactate + H2O → (2R)-3-Sulfolactate + Phosphate in the cytosol. (R)-2-phospho-3-sulfolactate phosphohydrolase (EC 3.1.3.71), encoded by ful:C4N20_13920.
- Glycerone-phosphate + Glyceraldehyde3-phosphate ⇌ D-fructose-1,6-bisphosphate in the cytosol. Fructose-Bisphosphate Aldolase, Putative (EC 4.1.2.13), encoded by ful:C4N20_00020 or ful:C4N20_04200 or ful:C4N20_05145.
- D-fructose-1,6-bisphosphate + H2O ⇌ Phosphate + D-fructose-6-phosphate in the cytosol. Fructose-1,6-Bisphosphatase, Putative / D-Fructose-1,6-Bisphosphate 1-Phosphohydrolase, Putative / Fbpase, Putative (EC 3.1.3.11), encoded by ful:C4N20_09870 or ful:C4N20_11325.
- D-arabino-6-Phospho-hex-3-ulose ⇌ D-fructose-6-phosphate in the cytosol. D-Arabino-Hex-3-Ulose-6-Phosphate Isomerase (EC 5.3.1.27), encoded by iag:Igag_1421 or mett:CIT01_06195.
- ATP + D-fructose-6-phosphate ⇌ ADP + H+ + D-fructose-1,6-bisphosphate in the cytosol. Phosphofructokinase (EC 2.7.1.11), encoded by ful:C4N20_02745.
- S-Formylglutathione + H2O ⇌ GSH + Formate + H+ in the cytosol. S-FORMYLGLUTATHIONE-HYDROLASE-RXN (EC 3.1.2.12), encoded by hax:BALOs_0357.
- Formate + NADP → NADPH + CO2 in the cytosol. Formate dehydrogenase (NADP+) (EC 1.17.1.10, 1.2.1.43), encoded by dej:AWY79_10930 or dgi:Desgi_0792.
- Formylmethanofuran + H2O ⇌ Methanofuran + Formate in the cytosol. rxn07849 (EC 1.2.99.5), encoded by dfl:DFE_0264.